Lysine degradation in Mycobacterium intracellulare ATCC 13950
Subsystem of 487521.10 (emmamglass/ProbioticsAndWomensHealth), a genome-scale metabolic model of Mycobacterium intracellulare ATCC 13950. It holds 5 reactions and 24 genes.
The model file names no subsystems; reactions are grouped by the subsystem or pathway that their identifiers have in BiGG, VMH, KEGG or MetaCyc, so a group may be only a fragment of its pathway.
The model names genes by KEGG entries, such as mia:OCU_03130. These are probably homologs, not this organism's own genes.

reaction | equation | compartment | EC | gene rule | PMID
2,5-Diaminohexanoate:NAD+ oxidoreductase (deaminating) | 2,5-Diaminohexanoate + H2O + NAD <-> 2-Amino-5-oxohexanoate + NH3 + NADH + H+ | cytosol | 1.4.1.12 | mia:OCU_03130 or mit:OCO_24550 or mia:OCU_18960 or mit:OCO_18780 or mit:OCO_24480 or mia:OCU_19630 or mir:OCQ_50180 or mmm:W7S_11875 or mdu:MDUV_00200 or myo:OEM_16720 or mit:OCO_18140 or mchi:AN480_01685 or mit:OCO_20960 or mit:OCO_49630 or mia:OCU_19060 or mia:OCU_09200 or mit:OCO_21600 or mia:OCU_21230 or mia:OCU_18940 | -
2,5-Diaminohexanoate:NADP+ oxidoreductase (deaminating) | H2O + NADP + 2,5-Diaminohexanoate <-> NADPH + NH3 + H+ + 2-Amino-5-oxohexanoate | cytosol | 1.4.1.12 | mia:OCU_03130 or mit:OCO_24550 or mia:OCU_18960 or mit:OCO_18780 or mit:OCO_24480 or mia:OCU_19630 or mir:OCQ_50180 or mmm:W7S_11875 or mdu:MDUV_00200 or myo:OEM_16720 or mit:OCO_18140 or mchi:AN480_01685 or mit:OCO_20960 or mit:OCO_49630 or mia:OCU_19060 or mia:OCU_09200 or mit:OCO_21600 or mia:OCU_21230 or mia:OCU_18940 | -
glutarate-semialdehyde:NAD+ oxidoreductase | 5-Oxopentanoate + H2O + NAD <-> Glutarate + NADH + 2 H+ | cytosol | 1.2.1.20 | mit:OCO_48490 or mia:OCU_28870 | -
L-lysine 6-monooxygenase (NADPH) | NADPH + O2 + L-Lysine -> H2O + NADP + N6-Hydroxy-L-lysine | cytosol | 1.14.13.59 | vcy:IX92_17060 | -
Acetyl-CoA:N6-hydroxy-L-lysine 6-acetyltransferase | N6-Hydroxy-L-lysine + Acetyl-CoA -> N6-Acetyl-N6-hydroxylysine + CoA | cytosol | 2.3.1.102 | srn:A4G23_04769 or samb:SAM23877_5504 | -

Genes: mia:OCU_03130, mit:OCO_24550, mia:OCU_18960, mit:OCO_18780, mit:OCO_24480, mia:OCU_19630, mir:OCQ_50180, mmm:W7S_11875, mdu:MDUV_00200, myo:OEM_16720, mit:OCO_18140, mchi:AN480_01685, mit:OCO_20960, mit:OCO_49630, mia:OCU_19060, mia:OCU_09200, mit:OCO_21600, mia:OCU_21230, mia:OCU_18940, mit:OCO_48490, mia:OCU_28870, srn:A4G23_04769, samb:SAM23877_5504, vcy:IX92_17060